One subsystem of SRR9222112.asm1 (Gibbons-Lab/2021_microbiome_course_data), a genome-scale metabolic model of an organism or community that the file does not name: 14 reactions and 21 genes.
The model file names no subsystems; reactions are grouped by the subsystem or pathway that their identifiers have in BiGG, VMH, KEGG or MetaCyc, so a group may be only a fragment of its pathway.

- Acetate + ATP ⇌ Acetyl phosphate + ADP in the cytosol. Acetate kinase (EC 2.7.2.1, 2.7.2.15), encoded by k79_109_88.
- Acetyl-CoA + Phosphate ⇌ Acetyl phosphate + CoA in the cytosol. Phosphotransacetylase (EC 2.3.1.8), encoded by k79_43_59 or k79_44_77.
- L-Lactaldehyde + NAD+ ⇌ H+ + Methylglyoxal + NADH in the cytosol. Alcohol dehydrogenase (L-lactaldehyde) (EC 1.1.1.21, 1.1.1.6, 1.1.1.78), encoded by k79_83_7.
- H2O + Methylglyoxal + NAD+ → 2 H+ + NADH + Pyruvate in the cytosol. PANO, encoded by k79_32_101.
- D-Lactate + NAD+ ⇌ H+ + NADH + Pyruvate in the cytosol. D-lactate dehydrogenase (EC 1.1.1.28), encoded by k79_83_3.
- CoA + Pyruvate → Acetyl-CoA + Formate in the cytosol. Pyruvate formate lyase (EC 2.3.1.54), encoded by k79_122_82 or k79_43_46 or k79_43_47 or (k79_43_46 and k79_43_47).
- Acetaldehyde + CoA + NAD+ ⇌ Acetyl-CoA + H+ + NADH in the cytosol. Acetaldehyde dehydrogenase (acetylating) (EC 1.2.1.10), encoded by k79_44_45 or k79_61_78 or k79_75_81.
- CoA + Flavodoxin (oxidized) - obsolete + H+ + Pyruvate → Acetyl-CoA + CO2 + Flavodoxin (reduced) - obsolete in the cytosol. Pyruvate flavodoxin oxidoreductase (EC 1.2.7.-, 1.2.7.1), encoded by k79_51_12.
- Acetol cytosol + H+ + NADPH → (S)-Propane-1,2-diol + NADP+ in the cytosol. Aldose reductase (acetol), encoded by k79_36_9 or k79_44_45 or k79_76_10.
- L-Lactate ⇌ D-Lactate in the cytosol. Lactate racemase (EC 5.1.2.1), encoded by k79_141_55.
- ATP [cytosol] + H2O [cytosol] + Sodium [cytosol] → ADP [cytosol] + H+ [cytosol] + Sodium [extracellular space] + Phosphate [cytosol]. Sodium transport out via ABC system (EC 3.6.3.15, 3.6.3.7), encoded by k79_124_33 or k79_150_51.
- H+ + Oxaloacetate → CO2 + Pyruvate in the cytosol. Oxaloacetate decarboxylase (EC 1.1.1.38, 1.1.1.40, 4.1.1.3), encoded by k79_104_29 or k79_44_77.
- Acetaldehyde + H+ + NADH ⇌ Ethanol + NAD+ in the cytosol. Alcohol dehydrogenase  reverse rxn  acetaldehyde   ethanol (EC 1.1.1.1, 1.1.1.71), encoded by k79_152_72.
- Ethanol + NAD+ ⇌ Acetaldehyde + H+ + NADH in the cytosol. Alcohol dehydrogenase (ethanol) (EC 1.1.1.1, 1.1.1.71), encoded by k79_152_72 or k79_32_30 or k79_44_45 or k79_61_78 or k79_75_81.

Genes: k79_44_45, k79_61_78, k79_75_81, k79_109_88, k79_83_7, k79_152_72, k79_32_30, k79_36_9, k79_76_10, k79_83_3, k79_141_55, k79_124_33, k79_150_51, k79_104_29, k79_44_77, k79_32_101, k79_122_82, k79_43_46, k79_43_47, k79_51_12, k79_43_59

Subsystem: Pyruvate metabolism